AGORA2 Bacteroides salyersiae WAL 10018, a genome-scale metabolic model of Bacteroides salyersiae WAL 10018: subsystems with one or two reactions

1. 4 hydroxybenzoate carboxy lyase phenol forming
   4-hydroxybenzoate + H+ <-> CO2 + Phenol  (cytosol)
   Genes: g.29562.CDS.1823
2. 4-Nitrophenyl phosphate phosphohydrolase, EC 3.1.3.1, 3.1.3.2, 3.1.3.41
   4-nitrophenyl phosphate(2-) + H2O -> H+ + phosphate + 4-Hydroxynitrobenzene, p-Nitrophenol  (cytosol)
   Genes: g.29562.CDS.930 or g.29562.CDS.629
Subsystem: Aminobenzoate degradation

1. 6-phospho-3-hexuloisomerase, EC 5.3.1.27
   D-arabino-6-Phospho-hex-3-ulose <-> D-Fructose 6-phosphate  (cytosol)
   Genes: g.29562.CDS.3283
Subsystem: Methane metabolism

1. Aminobutyraldehyde Dehydrogenase, EC 1.2.1.-, 1.2.1.19, 1.2.1.3
   4-Aminobutanal + H2O + NAD+ -> 4-Aminobutanoate + 2 H+ + NADH  (cytosol)
   Genes: g.29562.CDS.1602
2. Aspartate 1-Decarboxylase, EC 4.1.1.11, 4.1.1.15
   L-aspartate + H+ -> beta-alanine + CO2  (cytosol)
   Genes: 1121101.3.848.peg
Subsystem: Beta-alanine metabolism

1. 2 aminoethylphosphonate pyruvate transaminase, EC 2.6.1.37
   (2-Aminoethyl)phosphonate + Pyruvate -> L-alanine + Phosphonoacetaldehyde  (cytosol)
   Genes: g.29562.CDS.3481
Subsystem: Phosphonate and phosphinate metabolism

1. Alanyl Aminopeptidase (Cys-Gly), EC 3.4.11.1, 3.4.11.2, 3.4.11.23, 3.4.13.-, 3.4.13.18
   L-cysteinylglycine + H2O -> L-cysteine + Glycine  (cytosol)
   Genes: (g.29562.CDS.2087 or g.29562.CDS.3020) or (g.29562.CDS.2467 or g.29562.CDS.1349)
Subsystem: Glutathione metabolism

1. Butyrate kinase, reversible, EC 2.7.2.7
   ATP + Butyrate <-> ADP + Butanoyl phosphate  (cytosol)
   Genes: g.29562.CDS.2316
2. Phosphate butyryltransferase (EC 2.3.1.19)
   Butanoyl-CoA + phosphate <-> Butanoyl phosphate + CoA  (cytosol)
   Genes: g.29562.CDS.1936
Subsystem: Butanoate metabolism

1. 4-carboxymuconolactone decarboxylase, EC 4.1.1.44
   2-Carboxy-2,5-dihydro-5-oxofuran-2-acetate + H+ -> 5-Oxo-4,5-dihydrofuran-2-acetate + CO2  (cytosol)
   Genes: g.29562.CDS.2847
Subsystem: Benzoate degradation

1. Dimethylallyltranstransferase, EC 2.5.1.1
   Dimethylallyl diphosphate + Isopentenyl diphosphate -> Geranyl diphosphate + Diphosphate  (cytosol)
   Genes: unknown genes and (g.29562.CDS.3216 or g.29562.CDS.1361)
2. Geranyltranstransferase, EC 2.5.1.10
   Geranyl diphosphate + Isopentenyl diphosphate -> Farnesyl diphosphate + Diphosphate  (cytosol)
   Genes: (g.29562.CDS.3216 or g.29562.CDS.1361) and unknown genes
Subsystem: Cholesterol metabolism

1. Glucose-1-Phosphate Thymidylyltransferase, EC 2.7.7.24
   dTTP + D-Glucose 1-phosphate + H+ -> dTDP-glucose(2-) + Diphosphate  (cytosol)
   Genes: g.29562.CDS.146 or g.29562.CDS.3238
2. DTDPglucose 4, 6-Dehydratase, EC 4.2.1.46
   dTDP-glucose(2-) -> dTDP-4-dehydro-6-deoxy-alpha-D-glucose(2-) + H2O  (cytosol)
   Genes: g.29562.CDS.3338 or g.29562.CDS.3097
Subsystem: Nucleotide sugar metabolism

1. B-galactosidase (Lactulose)
   H2O + Lactulose -> D-Fructose + D-Galactose  (cytosol)
   Genes: 1121101.3.1029_12.peg or 1121101.3.1655_12.peg or 1121101.3.3955_12.peg
Subsystem: Heparan sulfate degradation

1. galactarate dehydratase, EC 4.2.1.42
   D-Galactarate -> 5-Dehydro-4-deoxy-D-glucarate + H2O  (cytosol)
   Genes: g.29562.CDS.3097 or g.29562.CDS.3338
Subsystem: Ascorbate and aldarate metabolism

1. Glutamyl-tRNA synthetase, EC 6.1.1.17
   ATP + L-glutamate + tRNA (Glu) -> AMP + L-Glutamyl-tRNA(Glu) + Diphosphate  (cytosol)
   Genes: g.29562.CDS.2445
Subsystem: tRNA Charging

1. GTP Cyclohydrolase I, EC 3.5.4.16
   GTP + H2O -> 7,8-dihydroneopterin 3-triphosphate(4-) + Formate + H+  (cytosol)
   Genes: 1121101.3.3994_1.peg
Subsystem: Tetrahydrobiopterin metabolism

1. Carboxylic Acid Dissociation, EC 4.2.1.1
   CO2 + H2O <-> H+ + Bicarbonate  (cytosol)
   Genes: g.29562.CDS.2752
2. Peroxidase (Multiple Substrates), EC 1.11.1.21, 1.11.1.6, 1.11.1.7
   Hydrogen peroxide + methanol -> formaldehyde + 2 H2O  (cytosol)
   Genes: g.29562.CDS.664
Subsystem: Miscellaneous

1. Isopentenyl-Diphosphate D-Isomerase, EC 5.3.3.2
   Isopentenyl diphosphate <-> Dimethylallyl diphosphate  (cytosol)
   Genes: g.29562.CDS.4045
2. Mevalonate Kinase (ATP) Cytosol
   ATP + (R)-mevalonate -> (R)-5-phosphonatomevalonate(3-) + ADP + H+  (cytosol)
   Genes: g.29562.CDS.2506 or g.29562.CDS.1691
Subsystem: Squalene and cholesterol synthesis

1. Sialidase, Cytosol (Neu2)
   GT1b + H2O -> N-acetylneuraminate + GD1b  (cytosol)
   Genes: g.29562.CDS.1200 or g.29562.CDS.2025 or g.29562.CDS.3935 or g.29562.CDS.1311 or g.29562.CDS.2296 or g.29562.CDS.1533 or g.29562.CDS.4102 or g.29562.CDS.2421 or g.29562.CDS.1671 or g.29562.CDS.1659 or g.29562.CDS.1793 or g.29562.CDS.2117 or g.29562.CDS.626 or g.29562.CDS.2198 or g.29562.CDS.1893 or g.29562.CDS.990
Subsystem: O-glycan degradation

1. phosphonoacetaldehyde hydrolase, EC 3.11.1.1
   H2O + Phosphonoacetaldehyde -> Acetaldehyde + phosphate  (cytosol)
   Genes: g.29562.CDS.3610
Subsystem: Aminophosphonate metabolism

1. Retinol Dehydrogenase (All-Trans), EC 1.1.1.1, 1.1.1.105
   NAD+ + All-trans-Retinol <-> H+ + NADH + All-trans-Retinal  (cytosol)
   Genes: g.29562.CDS.1176
Subsystem: Vitamin A metabolism

1. Sedoheptulose 1,7-bisphosphate 1-phosphohydrolase
   H2O + Sedoheptulose 1,7-bisphosphate -> phosphate + Sedoheptulose 7-phosphate  (cytosol)
   Genes: g.29562.CDS.441 or g.29562.CDS.806 or g.29562.CDS.2840
Subsystem: Carbon fixation in photosynthetic organisms

1. Steryl-Sulfatase, EC 3.1.6.2
   3beta-hydroxyandrost-5-en-17-one 3-sulfate(1-) + H2O -> 3beta-hydroxyandrost-5-en-17-one + H+ + sulfate  (cytosol)
   Genes: g.29562.CDS.1112 or g.29562.CDS.2705 or g.29562.CDS.2163 or g.29562.CDS.2819
Subsystem: Steroid metabolism

1. Alcohol Dehydrogenase Bile Acid Biosynthesis
   NAD+ + 5beta-cholestane-3alpha,7alpha,26-triol <-> H+ + NADH + 3alpha,7alpha-dihydroxy-5beta-cholestan-26-al  (cytosol)
   Genes: g.29562.CDS.1176
Subsystem: Bile acid synthesis